AGORA2 Streptococcus agalactiae GB00884: Flavonoid, isoflavonoid, and polyphenol metabolism
Organism: Streptococcus agalactiae GB00884
16 reactions and 12 genes.

- S-Adenosyl-L-methionine + zymosterol <=> S-Adenosyl-L-homocysteine + Fecosterol + proton in the cytosol. S-Adenosyl-L-methionine:zymosterol C-methyltransferase, encoded by SAG0344_RS120505 or QOR44_RS06450 [WP_000158595.1].
- S-Adenosyl-L-methionine + Cycloartenol <=> 24-Methylenecycloartanol + S-Adenosyl-L-homocysteine + proton in the cytosol. S-Adenosyl-L-methionine: Cycloartenol Methyltransferase, encoded by SAG0344_RS120505 or QOR44_RS06450 [WP_000158595.1].
- S-Adenosyl-L-methionine + Apigenin <=> Acacetin + S-Adenosyl-L-homocysteine + proton in the cytosol. S-Adenosyl-L-methionine:5,7,4-trihydroxyflavone 4-O-methyltransferase, encoded by SAG0344_RS117350 or WP_000244923.1.
- Caffeoyl-CoA + Pelargonidin 3,5-di-beta-D-glucoside <=> Coenzyme A + proton + Pelargonidin 3-glucoside 5-caffeoylglucoside in the cytosol. hydroxycinnamoyl-CoA:anthocyanidin 3,5-diglucoside 5-O-glucoside-6-O-hydroxycinnamoyltransferase, encoded by SAG0344_RS115865.
- Caffeoyl-CoA + Delphinidin 3,5-diglucoside <=> Coenzyme A + Delphinidin 3-glucoside 5-caffoyl-glucoside + proton in the cytosol. hydroxycinnamoyl-CoA:anthocyanidin 3,5-diglucoside 5-O-glucoside-6-O-hydroxycinnamoyltransferase, encoded by SAG0344_RS115865.
- 4-coumaroyl-CoA(4-) + Pelargonidin 3,5-di-beta-D-glucoside <=> Pelargonidin 3-O-beta-D-glucoside 5-O-(6-coumaroyl-beta-D-glucoside) + Coenzyme A in the cytosol. hydroxycinnamoyl-CoA:anthocyanidin 3,5-diglucoside 5-O-glucoside-6-O-hydroxycinnamoyltransferase, encoded by SAG0344_RS115865.
- 4-coumaroyl-CoA(4-) + Delphinidin 3,5-diglucoside <=> Delphinidin 3-O-beta-D-glucoside 5-O-(6-coumaroyl-beta-D-glucoside) + Coenzyme A in the cytosol. hydroxycinnamoyl-CoA:anthocyanidin 3,5-diglucoside 5-O-glucoside-6-O-hydroxycinnamoyltransferase, encoded by SAG0344_RS115865.
- Caffeoyl-CoA + Cyanin <=> Cyanidin 3-glucoside 5-caffeoylglucoside + Coenzyme A + proton in the cytosol. hydroxycinnamoyl-CoA:anthocyanidin 3,5-diglucoside 5-O-glucoside-6-O-hydroxycinnamoyltransferase, encoded by SAG0344_RS115865.
- 4-coumaroyl-CoA(4-) + Cyanin <=> Cyanidin 3-O-beta-D-glucoside 5-O-(6-coumaroyl-beta-D-glucoside) + Coenzyme A in the cytosol. hydroxycinnamoyl-CoA:anthocyanidin 3,5-diglucoside 5-O-glucoside-6-O-hydroxycinnamoyltransferase, encoded by SAG0344_RS115865.
- Nicotinamide adenine dinucleotide + (R)-Mandelate <=> Benzoylformate + proton + Nicotinamide adenine dinucleotide - reduced in the cytosol. (R)-mandelate:NAD+ 2-oxidoreductase, encoded by SAG0344_RS115395 or WP_000542446.1.
- Water + Nicotinamide adenine dinucleotide + (R)-(+)-Citronellal <=> Citronellate + 2 proton + Nicotinamide adenine dinucleotide - reduced in the cytosol. (R)-(+)-Citronellal:NAD+ Oxidoreductase, encoded by SAG0344_RS115395 or WP_000542446.1.
- Water + Nicotinamide adenine dinucleotide + (S)-3,7-Dimethyloct-6-enal <=> Citronellate + 2 proton + Nicotinamide adenine dinucleotide - reduced in the cytosol. (S)-(-)-Citronellal:NAD+ Oxidoreductase, encoded by WP_000542446.1 or SAG0344_RS115395.
- Nicotinamide adenine dinucleotide phosphate + Thiomorpholine 3-carboxylate <=> 3,4-Dehydrothiomorpholine-3-carboxylate + proton + Nicotinamide adenine dinucleotide phosphate - reduced in the cytosol. thiomorpholine-3-carboxylate:NADP+ 5,6-oxidoreductase, encoded by WP_000766630.1 or QOR44_RS05410 [WP_000673640.1].
- Nicotinamide adenine dinucleotide + Thiomorpholine 3-carboxylate <=> 3,4-Dehydrothiomorpholine-3-carboxylate + proton + Nicotinamide adenine dinucleotide - reduced in the cytosol. thiomorpholine-3-carboxylate:NAD+ 5,6-oxidoreductase, encoded by WP_000766630.1 or QOR44_RS05410 [WP_000673640.1].
- Violaxanthin <=> Neoxanthin in the cytosol. violaxanthin-neoxanthin isomerase (epoxide-opening), encoded by SAG0344_RS113960 or WP_000675284.1 or WP_000049272.1.
- 9-cis-Neoxanthin <=> 9-cis-Violaxanthin in the cytosol. violaxanthin-neoxanthin isomerase (epoxide-opening), encoded by WP_000049272.1 or SAG0344_RS113960 or WP_000675284.1.